Organism: Bos taurus
Category: Metabolic

Description
A triglyceride (TG, triacylglycerol, TAG, or triacylglyceride) is an ester derived from glycerol and three fatty acids. Triglycerides are the main constituents of body fat in humans and other animals, as well as vegetable fat. They are also present in the blood to enable the bidirectional transference of adipose fat and blood glucose from the liver, and are a major component of human skin oils (Wikipedia). De novo biosynthesis of triglycerides is also known as the phosphatidic acid pathway, and it is mainly associated with the liver and adipose tissue. All membrane-localized enzymes are coloured dark green in the image. First, dihydroxyacetone phosphate (or glycerone phosphate) from glycolysis is used by the cytosolic enzyme glycerol-3-phosphate dehydrogenase [NAD(+)] to synthesize sn-glycerol 3-phosphate. Second, the mitochondrial outer membrane enzyme glycerol-3-phosphate acyltransferase esterifies an acyl-group to the sn-1 position of sn-glycerol 3-phosphate to form 1-acyl-sn-glycerol 3-phosphate (lysophosphatidic acid or LPA). The next three steps are localized to the endoplasmic reticulum membrane. The enzyme 1-acyl-sn-glycerol-3-phosphate acyltransferase converts LPA into phosphatidic acid (1,2-diacyl-sn-glycerol 3-phosphate) by esterifying an acyl-group to the sn-2 position of the glycerol backbone. Next, magnesium-dependent phosphatidate phosphatase catalyzes the conversion of phosphatidic acid into diacylglycerol. Last, the enzyme diacylglycerol O-acyltransferase synthesizes triacylglycerol from diacylglycerol and a fatty acyl-CoA.

Proteins
Glycerol-3-phosphate dehydrogenase [NAD(+)], cytoplasmic (GPD1, Q5EA88); Dihydroxyacetone phosphate acyltransferase (GNPAT, A4IF87); Lipin 1 (LPIN1, E1BPE8); Diacylglycerol O-acyltransferase 1 (DGAT1, Q8MK44); 1-acyl-sn-glycerol-3-phosphate acyltransferase alpha (AGPAT1, Q95JH2)

Metabolites
Clupanodonoyl-CoA; Coenzyme A; DG(18:1(9Z)/20:4(8Z,11Z,14Z,17Z)/0:0); Dihydroxyacetone phosphate; Eicosatetraenoyl-CoA; Glycerol 3-phosphate; Hydrogen Ion; LPA(18:1(9Z)/0:0); NAD; NADH; Oleoyl-CoA; PA(18:1(9Z)/20:4(8Z,11Z,14Z,17Z)); Phosphate; TG(18:1(9Z)/20:4(8Z,11Z,14Z,17Z)/22:5(7Z,10Z,13Z,16Z,19Z)); Water

Steps
1. NADH + Dihydroxyacetone phosphate + Hydrogen Ion => NAD + Glycerol 3-phosphate; catalyst: Glycerol-3-phosphate dehydrogenase [NAD(+)], cytoplasmic (GPD1)
2. Oleoyl-CoA + Glycerol 3-phosphate => Coenzyme A + LPA(18:1(9Z)/0:0); catalyst: Dihydroxyacetone phosphate acyltransferase (GNPAT)
3. Transport: LPA(18:1(9Z)/0:0) [Mitochondrial Outer Membrane] => LPA(18:1(9Z)/0:0) [Endoplasmic Reticulum Membrane]
4. LPA(18:1(9Z)/0:0) + Eicosatetraenoyl-CoA => Coenzyme A + PA(18:1(9Z)/20:4(8Z,11Z,14Z,17Z)); catalyst: 1-acyl-sn-glycerol-3-phosphate acyltransferase alpha (AGPAT1)
5. Water + PA(18:1(9Z)/20:4(8Z,11Z,14Z,17Z)) => DG(18:1(9Z)/20:4(8Z,11Z,14Z,17Z)/0:0) + Phosphate; catalyst: Lipin 1 (LPIN1)
6. Clupanodonoyl-CoA + DG(18:1(9Z)/20:4(8Z,11Z,14Z,17Z)/0:0) => Coenzyme A + TG(18:1(9Z)/20:4(8Z,11Z,14Z,17Z)/22:5(7Z,10Z,13Z,16Z,19Z)); catalyst: Diacylglycerol O-acyltransferase 1 (DGAT1)

Linked pathways
Glycolysis via Dihydroxyacetone phosphate

Pathway: De Novo Triacylglycerol Biosynthesis TG(18:1(9Z)/20:4(8Z,11Z,14Z,17Z)/22:5(7Z,10Z,13Z,16Z,19Z)) (SMP0075321, PW076337)